One subsystem of Gut microbiome atlas model msp_0023, a genome-scale metabolic model of Bacteroides caccae (metagenomic species pangenome msp_0023): 7 reactions.
The model file names no subsystems; reactions are grouped by the subsystem or pathway that their identifiers have in BiGG, VMH, KEGG or MetaCyc, so a group may be only a fragment of its pathway.

- H+ + H2CO3 <-> H2O + CO2 in the cytosol. Carbonic acid hydro-lyase (EC 4.2.1.1), no gene assigned.
- NADH + 2 H+ + Hydroxylamine -> H2O + NAD + NH3 in the cytosol. Ammonia:(acceptor) oxidoreductase (EC 1.7.1.10, 1.7.99.1), no gene assigned.
- 2 H2O + R-CN <-> NH3 + Carboxylic acid in the cytosol. Nitrile aminohydrolase (EC 3.5.5.1, 3.5.5.2, 3.5.5.5, 3.5.5.7), no gene assigned.
- ADP + Carbamoylphosphate -> ATP + H+ + Carbamate in the cytosol. ATP:carbamate phosphotransferase (EC 2.7.2.2), no gene assigned.
- 2 H2O + NH3 + 6 Cytochrome c3+ -> 8 H+ + Nitrite + 6 Cytochrome c2+ in the cytosol. ammonia:ferricytochrome-c oxidoreductase (EC 1.7.2.2), no gene assigned.
- H2O + 3 NAD + NH4OH -> 3 NADH + 3 H+ + Nitrite in the cytosol. ammonium-hydroxide:NADP+ oxidoreductase (EC 1.7.1.4), no gene assigned.
- O2 + FMNH2 + Ethylnitronate -> H2O + FMN + Acetaldehyde + Nitrite in the cytosol. ethylnitronate:oxygen 2-oxidoreductase (nitrite-forming) (EC 1.13.12.16), no gene assigned.

Subsystem: Nitrogen metabolism